One subsystem of Path2Models BMID000000141700, a genome-scale metabolic model of Lactobacillus amylovorus (strain GRL 1112): 1 reaction and 1 gene.
The model assigns no subsystems; reactions are grouped by the KEGG pathway of their KEGG reaction, so a group may be only a fragment of its pathway. Arrows are two-way because the pipeline did not curate directions.

- H2O + penicillin ⇌ penicilloic acid in the intracellular. Penicillin hydrolase (EC 3.5.2.6), encoded by LA2_09225. KEGG R06363.

Subsystem: Penicillin and cephalosporin biosynthesis